No description (dengxiao01/model_contorl): Cell Envelope Biosynthesis
Organism: Clostridium acetobutylicum ATCC 824
11 reactions and 11 genes.
The model file names no subsystems; reactions are grouped by the subsystem or pathway that their identifiers have in BiGG, VMH, KEGG or MetaCyc, so a group may be only a fragment of its pathway.

reaction | equation | compartment | EC | gene rule | PMID
mnxr100288 | D-glutamate <=> L-glutamate | generic compartment 1 | 5.1.1.3 | murI;CA_C3250 | -
mnxr144996 | alpha-D-glucosamine 6-phosphate + L-glutamate <=> beta-D-fructose 6-phosphate + L-glutamine | generic compartment 1 | 2.6.1.16 | glmS;CA_C0158 | -
mnxr151539 | UDP-N-acetyl-alpha-D-mannosamine <=> UDP-N-acetyl-alpha-D-glucosamine | generic compartment 1 | 5.1.3.14 | CA_C2874 | -
mnxr106519 | UTP + N-acetyl-alpha-D-glucosamine 1-phosphate + H(+) <=> UDP-N-acetyl-alpha-D-glucosamine + diphosphate | generic compartment 1 | 2.7.7.23 | glmU;CA_C3222 | -
mnxr146653 | UDP-N-acetyl-alpha-D-glucosamine + phosphoenolpyruvate <=> UDP-N-acetyl-3-O-(1-carboxyvinyl)-alpha-D-glucosamine + phosphate | generic compartment 1 | 2.5.1.7 | murA1;murA;CA_C2862 or murA2;murZ;CA_C3539 | -
mnxr152004 | UDP-N-acetyl-alpha-D-muramate + NADP(+) <=> H(+) + UDP-N-acetyl-3-O-(1-carboxyvinyl)-alpha-D-glucosamine + NADPH | generic compartment 1 | 1.1.1.158, 1.3.1.98 | murB;CA_C0510 | -
mnxr152000 | L-alanine + UDP-N-acetyl-alpha-D-muramate + ATP <=> H(+) + ADP + UDP-N-acetyl-alpha-D-muramoyl-L-alanine + phosphate | generic compartment 1 | 6.3.2.8 | murC;CA_C3225 | -
mnxr188639 | alpha-D-glucosamine 6-phosphate <=> alpha-D-glucosamine 1-phosphate | generic compartment 1 | 5.4.2.10 | glmM;CA_C0484 | -
mnxr109490 | acetyl-CoA + alpha-D-glucosamine 1-phosphate <=> N-acetyl-alpha-D-glucosamine 1-phosphate + H(+) + CoA | generic compartment 1 | 2.3.1.157, 2.3.1.4 | glmU;CA_C3222 | -
mnxr190644 | D-alanyl-D-alanine + H(+) + ADP + phosphate <=> 2 D-alanine + ATP | generic compartment 1 | 6.3.2.4 | ddl;CA_C2895 | -
mnxr97968 | ethanolamine <=> NH4(+) + acetaldehyde | generic compartment 1 | 4.3.1.7 | eutC;CA_C2717 | -